AGORA2 Escherichia coli DEC2E: Transport, periplasmatic (part 3 of 6)
Organism: Escherichia coli DEC2E
1137 reactions.

reaction | equation | compartment | EC | gene rule | PMID
CRVSM23tepp: beta-glucuronidase reaction product export cerivastatin-M23, periplasmatic | cerivastatin-M23 [cytosol] => cerivastatin-M23 [periplasm] | several | - | - | -
CRVSM23tex: cerivastatin-M23 diffusion extracellular to periplasm | cerivastatin-M23 [extracellular space] <=> cerivastatin-M23 [periplasm] | several | - | - | -
CSNtex: cytosine diffusion extracellular to periplasm | cytosine [extracellular space] <=> cytosine [periplasm] | several | - | - | -
CSNt2pp: cytosine transport in via proton symport, periplasmatic | cytosine [periplasm] + H+ [periplasm] => cytosine [cytosol] + H+ [cytosol] | several | - | - | -
CTBTtex: crotonobetaine diffusion extracellular to periplasm | crotonobetaine [extracellular space] <=> crotonobetaine [periplasm] | several | - | - | -
CTBTtpp: Crotonobetaine transport, periplasmatic | crotonobetaine [cytosol] => crotonobetaine [periplasm] | several | - | - | -
CU2tex: Cu2+ diffusion extracellular to periplasm | Cu2+ [extracellular space] <=> Cu2+ [periplasm] | several | - | - | -
Cuabcpp: Copper transport via ABC system, periplasmatic | ATP [cytosol] + Cu2+ [periplasm] + H2O [cytosol] => ADP [cytosol] + Cu2+ [cytosol] + H+ [cytosol] + phosphate [cytosol] | several | - | - | -
Cut1pp: Copper export via ATPase, periplasmatic | ATP [cytosol] + Cu2+ [cytosol] + H2O [cytosol] => ADP [cytosol] + Cu2+ [periplasm] + H+ [cytosol] + phosphate [cytosol] | several | - | - | -
CVM1GLUCtex: cerivastatin-M1-glucuronide diffusion extracellular to periplasm | cerivastatin-M1-glucuronide [extracellular space] <=> cerivastatin-M1-glucuronide [periplasm] | several | - | - | -
CVM1GLUCt2pp: Glucuronate transport in via proton symport cerivastatin-M1-glucuronide, periplasmatic | cerivastatin-M1-glucuronide [periplasm] + H+ [periplasm] => cerivastatin-M1-glucuronide [cytosol] + H+ [cytosol] | several | - | - | -
CVM23GLUCtex: cerivastatin-M23-glucuronide diffusion extracellular to periplasm | cerivastatin-M23-glucuronide [extracellular space] <=> cerivastatin-M23-glucuronide [periplasm] | several | - | - | -
CVM23GLUCt2pp: Glucuronate transport in via proton symport cerivastatin-M23-glucuronide, periplasmatic | cerivastatin-M23-glucuronide [periplasm] + H+ [periplasm] => cerivastatin-M23-glucuronide [cytosol] + H+ [cytosol] | several | - | - | -
CYTDtex: Cytidine diffusion extracellular to periplasm | Cytidine [extracellular space] <=> Cytidine [periplasm] | several | - | - | -
CYTDt2pp: cytidine transport in via proton symport, periplasmatic | Cytidine [periplasm] + H+ [periplasm] => Cytidine [cytosol] + H+ [cytosol] | several | - | - | -
CYTDt4pp: Cytidine Transport in via Sodium Symport, periplasmatic | Cytidine [periplasm] + Sodium [periplasm] => Cytidine [cytosol] + Sodium [cytosol] | several | - | - | -
DAA_GLCtex: Deaminated Amiodarone Glucuronide (M14) diffusion extracellular to periplasm | Deaminated Amiodarone Glucuronide (M14) [extracellular space] <=> Deaminated Amiodarone Glucuronide (M14) [periplasm] | several | - | - | -
DAA_GLCt2pp: Glucuronate transport in via proton symport Deaminated Amiodarone Glucuronide (M14), periplasmatic | Deaminated Amiodarone Glucuronide (M14) [periplasm] + H+ [periplasm] => Deaminated Amiodarone Glucuronide (M14) [cytosol] + H+ [cytosol] | several | - | - | -
DAAtepp: beta-glucuronidase reaction product export Deaminated Amiodarone (M5), periplasmatic | Deaminated Amiodarone (M5) [cytosol] => Deaminated Amiodarone (M5) [periplasm] | several | - | - | -
DAAtex: Deaminated Amiodarone (M5) diffusion extracellular to periplasm | Deaminated Amiodarone (M5) [extracellular space] <=> Deaminated Amiodarone (M5) [periplasm] | several | - | - | -
DAD_2tex: 2-deoxyadenosine diffusion extracellular to periplasm | 2-deoxyadenosine [extracellular space] <=> 2-deoxyadenosine [periplasm] | several | - | - | -
DADNt2rpp: deoxyadenosine transport in via proton symport reversible, periplasmatic | 2-deoxyadenosine [periplasm] + H+ [periplasm] <=> 2-deoxyadenosine [cytosol] + H+ [cytosol] | several | - | - | -
DCF_GLCtex: Diclofenac Acyl Glucuronide diffusion extracellular to periplasm | Diclofenac Acyl Glucuronide [extracellular space] <=> Diclofenac Acyl Glucuronide [periplasm] | several | - | - | -
DCF_GLCt2pp: Glucuronate transport in via proton symport Diclofenac Acyl Glucuronide, periplasmatic | Diclofenac Acyl Glucuronide [periplasm] + H+ [periplasm] => Diclofenac Acyl Glucuronide [cytosol] + H+ [cytosol] | several | - | - | -
DCFtepp: beta-glucuronidase reaction product export Diclofenac, periplasmatic | Diclofenac [cytosol] => Diclofenac [periplasm] | several | - | - | -
DCFtex: Diclofenac diffusion extracellular to periplasm | Diclofenac [extracellular space] <=> Diclofenac [periplasm] | several | - | - | -
DCHACtex: deoxycholic acid diffusion extracellular to periplasm | deoxycholic acid [extracellular space] <=> deoxycholic acid [periplasm] | several | - | - | -
DCYTtex: Deoxycytidine diffusion extracellular to periplasm | Deoxycytidine [extracellular space] <=> Deoxycytidine [periplasm] | several | - | - | -
DCYTt2rpp: deoxycytidine transport in via proton symport reversible, periplasmatic | Deoxycytidine [periplasm] + H+ [periplasm] <=> Deoxycytidine [cytosol] + H+ [cytosol] | several | - | - | -
DDEA_GLCtex: Di-N-Desethylamiodarone Glucuronide Conjugate (DDEA_Glc)  diffusion extracellular to periplasm | Di-N-Desethylamiodarone Glucuronide Conjugate (DDEA_Glc) [extracellular space] <=> Di-N-Desethylamiodarone Glucuronide Conjugate (DDEA_Glc) [periplasm] | several | - | - | -
DDEA_GLCt2pp: Glucuronate transport in via proton symport Di-N-Desethylamiodarone Glucuronide Conjugate (DDEA_Glc), periplasmatic | Di-N-Desethylamiodarone Glucuronide Conjugate (DDEA_Glc) [periplasm] + H+ [periplasm] => Di-N-Desethylamiodarone Glucuronide Conjugate (DDEA_Glc) [cytosol] + H+ [cytosol] | several | - | - | -
DDEAtepp: beta-glucuronidase reaction product export Di-N-Desethylamiodarone (DDEA), periplasmatic | Di-N-Desethylamiodarone (DDEA) [cytosol] => Di-N-Desethylamiodarone (DDEA) [periplasm] | several | - | - | -
DDEAtex: Di-N-Desethylamiodarone (DDEA)  diffusion extracellular to periplasm | Di-N-Desethylamiodarone (DDEA) [extracellular space] <=> Di-N-Desethylamiodarone (DDEA) [periplasm] | several | - | - | -
DES_ASTZL_GLCtex: Desmethylastemozole Glucuronide diffusion extracellular to periplasm | Desmethylastemozole Glucuronide [extracellular space] <=> Desmethylastemozole Glucuronide [periplasm] | several | - | - | -
DES_ASTZL_GLCt2pp: Glucuronate transport in via proton symport Desmethylastemozole Glucuronide, periplasmatic | Desmethylastemozole Glucuronide [periplasm] + H+ [periplasm] => Desmethylastemozole Glucuronide [cytosol] + H+ [cytosol] | several | - | - | -
DES_ASTZLtepp: beta-glucuronidase reaction product export Desmethylastemizole, periplasmatic | Desmethylastemizole [cytosol] => Desmethylastemizole [periplasm] | several | - | - | -
DES_ASTZLtex: Desmethylastemizole diffusion extracellular to periplasm | Desmethylastemizole [extracellular space] <=> Desmethylastemizole [periplasm] | several | - | - | -
DFDCYTDtex: Gemcitabine diffusion extracellular to periplasm | Gemcitabine [extracellular space] <=> Gemcitabine [periplasm] | several | - | - | -
DFDCYTDDepp: Cytidine Deaminase (Gemcitabine), periplasmatic | Gemcitabine + H2O + H+ => 2,2-Difluorodeoxyuridine + Ammonium | periplasm | - | - | -
DFDURItex: 2,2-Difluorodeoxyuridine diffusion extracellular to periplasm | 2,2-Difluorodeoxyuridine [extracellular space] <=> 2,2-Difluorodeoxyuridine [periplasm] | several | - | - | -
DGCHOLtex: glycochenodeoxycholate diffusion extracellular to periplasm | glycochenodeoxycholate [extracellular space] <=> glycochenodeoxycholate [periplasm] | several | - | - | -
DGSNtex: Deoxyguanosine diffusion extracellular to periplasm | Deoxyguanosine [extracellular space] <=> Deoxyguanosine [periplasm] | several | - | - | -
DGSNt2pp: deoxyguanosine transport in via proton symport, periplasmatic | Deoxyguanosine [periplasm] + H+ [periplasm] => Deoxyguanosine [cytosol] + H+ [cytosol] | several | - | - | -
DH5FURAtex: 5,6-Dihydro-5-fluorouracil diffusion extracellular to periplasm | 5,6-Dihydro-5-fluorouracil [extracellular space] <=> 5,6-Dihydro-5-fluorouracil [periplasm] | several | - | - | -
DH5FURAtpp: 5,6-Dihydro 5-Fluoro Uracil Transport via Faciliated Diffusion, periplasmatic | 5,6-Dihydro-5-fluorouracil [periplasm] <=> 5,6-Dihydro-5-fluorouracil [cytosol] | several | - | - | -
DIGOXIN_GLCtex: Digoxin 16-Glucuronide diffusion extracellular to periplasm | Digoxin 16-Glucuronide [extracellular space] <=> Digoxin 16-Glucuronide [periplasm] | several | - | - | -
DIGOXIN_GLCt2pp: Glucuronate transport in via proton symport Digoxin 16-Glucuronide, periplasmatic | Digoxin 16-Glucuronide [periplasm] + H+ [periplasm] => Digoxin 16-Glucuronide [cytosol] + H+ [cytosol] | several | - | - | -
DIGOXINtepp: beta-glucuronidase reaction product export Digoxin, periplasmatic | Digoxin [cytosol] => Digoxin [periplasm] | several | - | - | -
DIGOXINtex: Digoxin diffusion extracellular to periplasm | Digoxin [extracellular space] <=> Digoxin [periplasm] | several | - | - | -
DINtex: Deoxyinosine diffusion extracellular to periplasm | Deoxyinosine [extracellular space] <=> Deoxyinosine [periplasm] | several | - | - | -
DINSt2pp: deoxyinosine transport in via proton symport, periplasmatic | Deoxyinosine [periplasm] + H+ [periplasm] => Deoxyinosine [cytosol] + H+ [cytosol] | several | - | - | -
DLB_GLCtex: Deleobuvir Glucuronide diffusion extracellular to periplasm | Deleobuvir Glucuronide [extracellular space] <=> Deleobuvir Glucuronide [periplasm] | several | - | - | -
DLB_GLCt2pp: Glucuronate transport in via proton symport Deleobuvir Glucuronide, periplasmatic | Deleobuvir Glucuronide [periplasm] + H+ [periplasm] => Deleobuvir Glucuronide [cytosol] + H+ [cytosol] | several | - | - | -
DLBtepp: beta-glucuronidase reaction product export Deleobuvir, periplasmatic | Deleobuvir [cytosol] => Deleobuvir [periplasm] | several | - | - | -
DLBtex: Deleobuvir diffusion extracellular to periplasm | Deleobuvir [extracellular space] <=> Deleobuvir [periplasm] | several | - | - | -
DMAtex: Dimethylamine diffusion extracellular to periplasm | Dimethylamine [extracellular space] <=> Dimethylamine [periplasm] | several | - | - | -
DMAt2rpp: Dimethylamine transport via proton symport, reversible, periplasmatic | Dimethylamine [periplasm] + H+ [periplasm] <=> Dimethylamine [cytosol] + H+ [cytosol] | several | - | - | -
DNPZ_5DEStepp: beta-glucuronidase reaction product export 5-O-Desmethyl Donepezil, periplasmatic | 5-O-Desmethyl Donepezil [cytosol] => 5-O-Desmethyl Donepezil [periplasm] | several | - | - | -
DNPZ_5DEStex: 5-O-Desmethyl Donepezil diffusion extracellular to periplasm | 5-O-Desmethyl Donepezil [extracellular space] <=> 5-O-Desmethyl Donepezil [periplasm] | several | - | - | -
DNPZ_6DEStepp: beta-glucuronidase reaction product export 6-O-Desmethyldonepezil, periplasmatic | 6-O-Desmethyldonepezil [cytosol] => 6-O-Desmethyldonepezil [periplasm] | several | - | - | -
DNPZ_6DEStex: 6-O-Desmethyldonepezil diffusion extracellular to periplasm | 6-O-Desmethyldonepezil [extracellular space] <=> 6-O-Desmethyldonepezil [periplasm] | several | - | - | -
DNPZ_M11tex: Donepezil Metabolite M11 diffusion extracellular to periplasm | Donepezil Metabolite M11 [extracellular space] <=> Donepezil Metabolite M11 [periplasm] | several | - | - | -
DNPZ_M11t2pp: Glucuronate transport in via proton symport Donepezil Metabolite M11, periplasmatic | Donepezil Metabolite M11 [periplasm] + H+ [periplasm] => Donepezil Metabolite M11 [cytosol] + H+ [cytosol] | several | - | - | -
DNPZ_M12tex: Donepezil Metabolite M12 diffusion extracellular to periplasm | Donepezil Metabolite M12 [extracellular space] <=> Donepezil Metabolite M12 [periplasm] | several | - | - | -
DNPZ_M12t2pp: Glucuronate transport in via proton symport Donepezil Metabolite M12, periplasmatic | Donepezil Metabolite M12 [periplasm] + H+ [periplasm] => Donepezil Metabolite M12 [cytosol] + H+ [cytosol] | several | - | - | -
DNPZ_M13tex: Donepezil Metabolite M13 diffusion extracellular to periplasm | Donepezil Metabolite M13 [extracellular space] <=> Donepezil Metabolite M13 [periplasm] | several | - | - | -
DNPZ_M13t2pp: Glucuronate transport in via proton symport Donepezil Metabolite M13, periplasmatic | Donepezil Metabolite M13 [periplasm] + H+ [periplasm] => Donepezil Metabolite M13 [cytosol] + H+ [cytosol] | several | - | - | -
DNPZ_M14tex: Donepezil Metabolite M14 diffusion extracellular to periplasm | Donepezil Metabolite M14 [extracellular space] <=> Donepezil Metabolite M14 [periplasm] | several | - | - | -
DNPZ_M14t2pp: Glucuronate transport in via proton symport Donepezil Metabolite M14, periplasmatic | Donepezil Metabolite M14 [periplasm] + H+ [periplasm] => Donepezil Metabolite M14 [cytosol] + H+ [cytosol] | several | - | - | -
DNPZ_M9tepp: beta-glucuronidase reaction product export Donepezil Metabolite M9, periplasmatic | Donepezil Metabolite M9 [cytosol] => Donepezil Metabolite M9 [periplasm] | several | - | - | -
DNPZ_M9tex: Donepezil Metabolite M9 diffusion extracellular to periplasm | Donepezil Metabolite M9 [extracellular space] <=> Donepezil Metabolite M9 [periplasm] | several | - | - | -
DOH_ETR_GLCtex: Etravarine Dihydroxylated Glucuronide diffusion extracellular to periplasm | Etravarine Dihydroxylated Glucuronide [extracellular space] <=> Etravarine Dihydroxylated Glucuronide [periplasm] | several | - | - | -
DOH_ETR_GLCt2pp: Glucuronate transport in via proton symport Etravarine Dihydroxylated Glucuronide, periplasmatic | Etravarine Dihydroxylated Glucuronide [periplasm] + H+ [periplasm] => Etravarine Dihydroxylated Glucuronide [cytosol] + H+ [cytosol] | several | - | - | -
DOH_ETRtepp: beta-glucuronidase reaction product export Etravarine Dihydroxylated (M4  M5  M6), periplasmatic | Etravarine Dihydroxylated (M4, M5, M6) [cytosol] => Etravarine Dihydroxylated (M4, M5, M6) [periplasm] | several | - | - | -
DOH_ETRtex: Etravarine Dihydroxylated (M4, M5, M6) diffusion extracellular to periplasm | Etravarine Dihydroxylated (M4, M5, M6) [extracellular space] <=> Etravarine Dihydroxylated (M4, M5, M6) [periplasm] | several | - | - | -
DOH_VCZ_GLCtex: Dihydroxyvoriconazole Glucuronide diffusion extracellular to periplasm | Dihydroxyvoriconazole Glucuronide [extracellular space] <=> Dihydroxyvoriconazole Glucuronide [periplasm] | several | - | - | -
DOH_VCZ_GLCt2pp: Glucuronate transport in via proton symport Dihydroxyvoriconazole Glucuronide, periplasmatic | Dihydroxyvoriconazole Glucuronide [periplasm] + H+ [periplasm] => Dihydroxyvoriconazole Glucuronide [cytosol] + H+ [cytosol] | several | - | - | -
DOH_VCZtepp: beta-glucuronidase reaction product export Dihydroxyvoriconazole, periplasmatic | Dihydroxyvoriconazole [cytosol] => Dihydroxyvoriconazole [periplasm] | several | - | - | -
DOH_VCZtex: Dihydroxyvoriconazole diffusion extracellular to periplasm | Dihydroxyvoriconazole [extracellular space] <=> Dihydroxyvoriconazole [periplasm] | several | - | - | -
DRIBtex: 2-deoxy-D-ribose diffusion extracellular to periplasm | 2-deoxy-D-ribose [extracellular space] <=> 2-deoxy-D-ribose [periplasm] | several | - | - | -
DRIBabcpp: Deoxyribose transport via ABC system, periplasmatic | ATP [cytosol] + 2-deoxy-D-ribose [periplasm] + H2O [cytosol] => ADP [cytosol] + 2-deoxy-D-ribose [cytosol] + H+ [cytosol] + phosphate [cytosol] | several | - | - | -
DURItex: Deoxyuridine diffusion extracellular to periplasm | Deoxyuridine [extracellular space] <=> Deoxyuridine [periplasm] | several | - | - | -
DURIt2pp: deoxyuridine transport in via proton symport, periplasmatic | Deoxyuridine [periplasm] + H+ [periplasm] => Deoxyuridine [cytosol] + H+ [cytosol] | several | - | - | -
DXO_GLCtex: Dextrorphan O-Glucuronide diffusion extracellular to periplasm | Dextrorphan O-Glucuronide [extracellular space] <=> Dextrorphan O-Glucuronide [periplasm] | several | - | - | -
DXO_GLCt2pp: Glucuronate transport in via proton symport Dextrorphan O-Glucuronide, periplasmatic | Dextrorphan O-Glucuronide [periplasm] + H+ [periplasm] => Dextrorphan O-Glucuronide [cytosol] + H+ [cytosol] | several | - | - | -
DXOtepp: beta-glucuronidase reaction product export Dextrorphan, periplasmatic | Dextrorphan [cytosol] => Dextrorphan [periplasm] | several | - | - | -
DXOtex: Dextrorphan diffusion extracellular to periplasm | Dextrorphan [extracellular space] <=> Dextrorphan [periplasm] | several | - | - | -
EFV_GLCtex: Efavirenz Glucuronide diffusion extracellular to periplasm | Efavirenz Glucuronide [extracellular space] <=> Efavirenz Glucuronide [periplasm] | several | - | - | -
EFV_GLCt2pp: Glucuronate transport in via proton symport Efavirenz Glucuronide, periplasmatic | Efavirenz Glucuronide [periplasm] + H+ [periplasm] => Efavirenz Glucuronide [cytosol] + H+ [cytosol] | several | - | - | -
EFVtepp: beta-glucuronidase reaction product export Efavirenz, periplasmatic | Efavirenz [cytosol] => Efavirenz [periplasm] | several | - | - | -
EFVtex: Efavirenz diffusion extracellular to periplasm | Efavirenz [extracellular space] <=> Efavirenz [periplasm] | several | - | - | -
ELTR_GLCtex: Eltrombopag Glucuronide (M2) diffusion extracellular to periplasm | Eltrombopag Glucuronide (M2) [extracellular space] <=> Eltrombopag Glucuronide (M2) [periplasm] | several | - | - | -
ELTR_GLCt2pp: Glucuronate transport in via proton symport Eltrombopag Glucuronide (M2), periplasmatic | Eltrombopag Glucuronide (M2) [periplasm] + H+ [periplasm] => Eltrombopag Glucuronide (M2) [cytosol] + H+ [cytosol] | several | - | - | -
ELTR_M3tex: Eltrombopag M3 (Glucuronide Conjugate) diffusion extracellular to periplasm | Eltrombopag M3 (Glucuronide Conjugate) [extracellular space] <=> Eltrombopag M3 (Glucuronide Conjugate) [periplasm] | several | - | - | -
ELTR_M3t2pp: Glucuronate transport in via proton symport Eltrombopag M3 (Glucuronide Conjugate), periplasmatic | Eltrombopag M3 (Glucuronide Conjugate) [periplasm] + H+ [periplasm] => Eltrombopag M3 (Glucuronide Conjugate) [cytosol] + H+ [cytosol] | several | - | - | -
ELTR_M4tex: Eltrombopag M4 (Glucuronide Conjugate) diffusion extracellular to periplasm | Eltrombopag M4 (Glucuronide Conjugate) [extracellular space] <=> Eltrombopag M4 (Glucuronide Conjugate) [periplasm] | several | - | - | -
ELTR_M4t2pp: Glucuronate transport in via proton symport Eltrombopag M4 (Glucuronide Conjugate), periplasmatic | Eltrombopag M4 (Glucuronide Conjugate) [periplasm] + H+ [periplasm] => Eltrombopag M4 (Glucuronide Conjugate) [cytosol] + H+ [cytosol] | several | - | - | -
ELTRtepp: beta-glucuronidase reaction product export Eltrombopag, periplasmatic | Eltrombopag [cytosol] => Eltrombopag [periplasm] | several | - | - | -
ELTRtex: Eltrombopag diffusion extracellular to periplasm | Eltrombopag [extracellular space] <=> Eltrombopag [periplasm] | several | - | - | -
ESTRADIOLGLCtex: 17beta-estradiol 3-glucosiduronic acid diffusion extracellular to periplasm | 17beta-estradiol 3-glucosiduronic acid [extracellular space] <=> 17beta-estradiol 3-glucosiduronic acid [periplasm] | several | - | - | -
ESTRADIOLGLCt2ipp: Glucuronate transport in via proton symport estradiol-17-glucuronide, periplasmatic | 17beta-estradiol 3-glucosiduronic acid [periplasm] + H+ [periplasm] => 17beta-estradiol 3-glucosiduronic acid [cytosol] + H+ [cytosol] | several | - | - | -
ESTRADIOLtepp: beta-glucuronidase reaction product export estradiol, periplasmatic | Estradiol c [cytosol] => Estradiol c [periplasm] | several | - | - | -
ESTRADIOLtex: estradiol diffusion extracellular to periplasm | Estradiol c [extracellular space] <=> Estradiol c [periplasm] | several | - | - | -
ESTRIOLGLCtex: 16-Glucuronide-estriol diffusion extracellular to periplasm | 16-Glucuronide-estriol [extracellular space] <=> 16-Glucuronide-estriol [periplasm] | several | - | - | -
ESTRIOLGLCt2pp: Glucuronate transport in via proton symport estriol-16-glucuronide, periplasmatic | 16-Glucuronide-estriol [periplasm] + H+ [periplasm] => 16-Glucuronide-estriol [cytosol] + H+ [cytosol] | several | - | - | -
ESTRIOLtepp: beta-glucuronidase reaction product export estriol, periplasmatic | Estriol c [cytosol] => Estriol c [periplasm] | several | - | - | -
ESTRIOLtex: estriol diffusion extracellular to periplasm | Estriol c [extracellular space] <=> Estriol c [periplasm] | several | - | - | -
ESTRONEGLCtex: estrone 3-glucosiduronic acid diffusion extracellular to periplasm | estrone 3-glucosiduronic acid [extracellular space] <=> estrone 3-glucosiduronic acid [periplasm] | several | - | - | -
ESTRONEGLCt2pp: Glucuronate transport in via proton symport Estrone-3-glucuronide, periplasmatic | estrone 3-glucosiduronic acid [periplasm] + H+ [periplasm] => estrone 3-glucosiduronic acid [cytosol] + H+ [cytosol] | several | - | - | -
ESTRONEtex: estrone diffusion extracellular to periplasm | Estrone cytosol [extracellular space] <=> Estrone cytosol [periplasm] | several | - | - | -
ESTRONEtpp: beta-glucuronidase reaction product export estrone, periplasmatic | Estrone cytosol [cytosol] => Estrone cytosol [periplasm] | several | - | - | -
ETHAtex: etha[c] diffusion extracellular to periplasm | Ethanolamine [extracellular space] <=> Ethanolamine [periplasm] | several | - | - | -
ETHAt2pp: Ethanolamine transport in via proton symport, periplasmatic | Ethanolamine [periplasm] + H+ [periplasm] => Ethanolamine [cytosol] + H+ [cytosol] | several | - | - | -
ETHSO3tex: ethanesulfonate diffusion extracellular to periplasm | ethanesulfonate [extracellular space] <=> ethanesulfonate [periplasm] | several | - | - | -
ETHSO3abcpp: ethanesulfonate transport via ABC system, periplasmatic | ATP [cytosol] + ethanesulfonate [periplasm] + H2O [cytosol] => ADP [cytosol] + ethanesulfonate [cytosol] + H+ [cytosol] + phosphate [cytosol] | several | - | - | -
ETOHtex: ethanol diffusion extracellular to periplasm | Ethanol [extracellular space] <=> Ethanol [periplasm] | several | - | - | -
ETOHt2rpp: ethanol reversible transport via proton symport, periplasmatic | Ethanol [periplasm] + H+ [periplasm] <=> Ethanol [cytosol] + H+ [cytosol] | several | - | - | -
EZTMB_GLCtex: Ezetimibe Glucuronide diffusion extracellular to periplasm | Ezetimibe Glucuronide [extracellular space] <=> Ezetimibe Glucuronide [periplasm] | several | - | - | -
EZTMB_GLCt2pp: Glucuronate transport in via proton symport Ezetimibe Glucuronide, periplasmatic | Ezetimibe Glucuronide [periplasm] + H+ [periplasm] => Ezetimibe Glucuronide [cytosol] + H+ [cytosol] | several | - | - | -
EZTMBtepp: beta-glucuronidase reaction product export Ezetimibe, periplasmatic | Ezetimibe [cytosol] => Ezetimibe [periplasm] | several | - | - | -
EZTMBtex: Ezetimibe diffusion extracellular to periplasm | Ezetimibe [extracellular space] <=> Ezetimibe [periplasm] | several | - | - | -
FALDtex: formaldehyde diffusion extracellular to periplasm | formaldehyde [extracellular space] <=> formaldehyde [periplasm] | several | - | - | -
r1421pp: Free Diffusion, periplasmatic | formaldehyde [periplasm] <=> formaldehyde [cytosol] | several | - | - | -
FCSNtex: 5-Fluorocytosine diffusion extracellular to periplasm | 5-Fluorocytosine [extracellular space] <=> 5-Fluorocytosine [periplasm] | several | - | - | -
FCSNtpp: 5-fluorocytosine transport via Faciliated Diffusion, periplasmatic | 5-Fluorocytosine [periplasm] <=> 5-Fluorocytosine [cytosol] | several | - | - | -
FE2tex: Fe2+ diffusion extracellular to periplasm | Fe2+ [extracellular space] <=> Fe2+ [periplasm] | several | - | - | -
FE2abcpp: iron (II) transport via ABC system, periplasmatic | ATP [cytosol] + Fe2+ [periplasm] + H2O [cytosol] => ADP [cytosol] + Fe2+ [cytosol] + H+ [cytosol] + phosphate [cytosol] | several | - | - | -
FE3tex: Fe3+ diffusion extracellular to periplasm | Fe3+ [extracellular space] <=> Fe3+ [periplasm] | several | - | - | -
FE3abcpp: iron (III) transport via ABC system, periplasmatic | ATP [cytosol] + Fe3+ [periplasm] + H2O [cytosol] => ADP [cytosol] + Fe3+ [cytosol] + H+ [cytosol] + phosphate [cytosol] | several | 3.6.3.30 | - | -
FE3t4pp: iron III transport, periplasmatic | Fe3+ [periplasm] => Fe3+ [cytosol] | several | - | - | -
FECRMtex: Ferrichrome diffusion extracellular to periplasm | Ferrichrome [extracellular space] <=> Ferrichrome [periplasm] | several | - | - | -
FECRMabcpp: Ferrichrome transport via ABC module, periplasmatic | ATP [cytosol] + Ferrichrome [periplasm] + H2O [cytosol] => ADP [cytosol] + Ferrichrome [cytosol] + H+ [cytosol] + phosphate [cytosol] | several | 3.6.3.34 | - | -
FOLtepp: Folate secretion, periplasmatic | Folate [cytosol] => Folate [periplasm] | several | - | - | -
FOLtex: Folate diffusion extracellular to periplasm | Folate [extracellular space] <=> Folate [periplasm] | several | - | - | -
FORtex: Formate diffusion extracellular to periplasm | Formate [extracellular space] <=> Formate [periplasm] | several | - | - | -
FORtpp: formate transport via diffusion, periplasmatic | Formate [periplasm] <=> Formate [cytosol] | several | - | - | -
FRUURtex: D-Fructuronate diffusion extracellular to periplasm | D-Fructuronate [extracellular space] <=> D-Fructuronate [periplasm] | several | - | - | -
FRUURt2rpp: D-fructuronate transport via proton symport, reversible, periplasmatic | D-Fructuronate [periplasm] + H+ [periplasm] <=> D-Fructuronate [cytosol] + H+ [cytosol] | several | - | - | -
FRUtex: D-Fructose diffusion extracellular to periplasm | D-Fructose [extracellular space] <=> D-Fructose [periplasm] | several | - | - | -
FRUptspp: D-fructose transport via PEP:Pyr PTS, periplasmatic | D-Fructose [periplasm] + Phosphoenolpyruvate [cytosol] => D-Fructose 1-phosphate [cytosol] + Pyruvate [cytosol] | several | - | - | -
FUC1P_Ltex: L-Fucose 1-phosphate diffusion extracellular to periplasm | L-Fucose 1-phosphate [extracellular space] <=> L-Fucose 1-phosphate [periplasm] | several | - | - | -
F1PPtpp: Fucose 1-phosphate transport via phosphate antiport, periplasmatic | L-Fucose 1-phosphate [periplasm] + 2 phosphate [cytosol] <=> L-Fucose 1-phosphate [cytosol] + 2 phosphate [periplasm] | several | - | - | -
FUMtex: Fumarate diffusion extracellular to periplasm | Fumarate [extracellular space] <=> Fumarate [periplasm] | several | - | - | -
FUMt2_2pp: Fumarate transport via proton symport (2 H), periplasmatic | Fumarate [periplasm] + 2 H+ [periplasm] => Fumarate [cytosol] + 2 H+ [cytosol] | several | - | - | -
FUMtpp: Fumarate transport via diffusion, periplasmatic | Fumarate [cytosol] <=> Fumarate [periplasm] | several | - | - | -
FUMt2pp: fumarate irreversible transport via symport, periplasmatic | Fumarate [periplasm] + H+ [periplasm] => Fumarate [cytosol] + H+ [cytosol] | several | - | - | -
FVSGLUCtex: fluvstatin-glucuronide diffusion extracellular to periplasm | fluvstatin-glucuronide [extracellular space] <=> fluvstatin-glucuronide [periplasm] | several | - | - | -
FVSGLUCt2pp: Glucuronate transport in via proton symport fluvstatin-glucuronide, periplasmatic | fluvstatin-glucuronide [periplasm] + H+ [periplasm] => fluvstatin-glucuronide [cytosol] + H+ [cytosol] | several | - | - | -
FVSTETGLUtex: des-isopropyl-dihydro-fluvastatin-tetranor-glucuronide diffusion extracellular to periplasm | des-isopropyl-dihydro-fluvastatin-tetranor-glucuronide [extracellular space] <=> des-isopropyl-dihydro-fluvastatin-tetranor-glucuronide [periplasm] | several | - | - | -
FVSTETGLUt2pp: Glucuronate transport in via proton symport des-isopropyl-dihydro-fluvastatin-tetranor-glucuronide, periplasmatic | des-isopropyl-dihydro-fluvastatin-tetranor-glucuronide [periplasm] + H+ [periplasm] => des-isopropyl-dihydro-fluvastatin-tetranor-glucuronide [cytosol] + H+ [cytosol] | several | - | - | -
FVSTETtepp: beta-glucuronidase reaction product export des-isopropyl-dihydro-fluvastatin-tetranor, periplasmatic | des-isopropyl-dihydro-fluvastatin-tetranor [cytosol] => des-isopropyl-dihydro-fluvastatin-tetranor [periplasm] | several | - | - | -
FVSTETtex: des-isopropyl-dihydro-fluvastatin-tetranor diffusion extracellular to periplasm | des-isopropyl-dihydro-fluvastatin-tetranor [extracellular space] <=> des-isopropyl-dihydro-fluvastatin-tetranor [periplasm] | several | - | - | -
FVStepp: beta-glucuronidase reaction product export fluvastatin, periplasmatic | fluvastatin [cytosol] => fluvastatin [periplasm] | several | - | - | -
FVStex: fluvastatin diffusion extracellular to periplasm | fluvastatin [extracellular space] <=> fluvastatin [periplasm] | several | - | - | -
G6Ptex: D-Glucose 6-phosphate diffusion extracellular to periplasm | D-Glucose 6-phosphate [extracellular space] <=> D-Glucose 6-phosphate [periplasm] | several | - | - | -
G6Pt6_2pp: Glucose-6-phosphate transport via phosphate antiport, periplasmatic | D-Glucose 6-phosphate [periplasm] + 2 phosphate [cytosol] => D-Glucose 6-phosphate [cytosol] + 2 phosphate [periplasm] | several | - | - | -
GALCTN_Dtex: D-Galactonate diffusion extracellular to periplasm | D-Galactonate [extracellular space] <=> D-Galactonate [periplasm] | several | - | - | -
GALCTNt2rpp: D-galactonate transport via proton symport, reversible, periplasmatic | D-Galactonate [periplasm] + H+ [periplasm] <=> D-Galactonate [cytosol] + H+ [cytosol] | several | - | - | -
GALCT_Dtex: D-Galactarate diffusion extracellular to periplasm | D-Galactarate [extracellular space] <=> D-Galactarate [periplasm] | several | - | - | -
GALACtpp: galactarate transport in via proton symport, periplasmatic | D-Galactarate [periplasm] + H+ [periplasm] <=> D-Galactarate [cytosol] + H+ [cytosol] | several | - | - | -
GALTtex: galactitol diffusion extracellular to periplasm | galactitol [extracellular space] <=> galactitol [periplasm] | several | - | - | -
GALTptspp: Galactitol transport via PEP:Pyr PTS, periplasmatic | galactitol [periplasm] + Phosphoenolpyruvate [cytosol] => Galactitol 1-phosphate [cytosol] + Pyruvate [cytosol] | several | - | - | -
GALURt2rpp: galacturonate transport in via proton symport, periplasmatic | D-Galacturonate [cytosol] + H+ [cytosol] <=> D-Galacturonate [periplasm] + H+ [periplasm] | several | - | - | -
GALURtex: D-Galacturonate diffusion extracellular to periplasm | D-Galacturonate [extracellular space] <=> D-Galacturonate [periplasm] | several | - | - | -
GALtex: D-Galactose diffusion extracellular to periplasm | D-Galactose [extracellular space] <=> D-Galactose [periplasm] | several | - | - | -
GALabcpp: D-galactose transport via ABC system, periplasmatic | ATP [cytosol] + D-Galactose [periplasm] + H2O [cytosol] => ADP [cytosol] + D-Galactose [cytosol] + H+ [cytosol] + phosphate [cytosol] | several | 3.6.3.17 | - | -
GALt1rpp: Galactose Transport (Uniport), periplasmatic | D-Galactose [periplasm] <=> D-Galactose [cytosol] | several | - | - | -
GALt2_2ipp: D-Galactose Transport via Proton Symport, periplasmatic | D-Galactose [periplasm] + 2 H+ [periplasm] => D-Galactose [cytosol] + 2 H+ [cytosol] | several | - | - | -
GAMtex: D-Glucosamine diffusion extracellular to periplasm | D-Glucosamine [extracellular space] <=> D-Glucosamine [periplasm] | several | - | - | -
GAMptspp: D-glucosamine transport via PEP:Pyr PTS, periplasmatic | D-Glucosamine [periplasm] + Phosphoenolpyruvate [cytosol] => D-Glucosamine 6-phosphate [cytosol] + Pyruvate [cytosol] | several | - | - | -
GBBTNtpp: gamma-butyrobetaine transport, periplasmatic | gamma-butyrobetaine [cytosol] => gamma-butyrobetaine [periplasm] | several | - | - | -
GCHOLAtex: Glycocholate diffusion extracellular to periplasm | glycocholate [extracellular space] <=> glycocholate [periplasm] | several | - | - | -
GLC3MEACPtex: glucuronide-conjugate of 3-methoxy-acetaminophen diffusion extracellular to periplasm | glucuronide-conjugate of 3-methoxy-acetaminophen [extracellular space] <=> glucuronide-conjugate of 3-methoxy-acetaminophen [periplasm] | several | - | - | -
GLC3MEACPt2pp: Glucuronate transport in via proton symport glucuronide-conjugate of 3-methoxy-acetaminophen, periplasmatic | glucuronide-conjugate of 3-methoxy-acetaminophen [periplasm] + H+ [periplasm] => glucuronide-conjugate of 3-methoxy-acetaminophen [cytosol] + H+ [cytosol] | several | - | - | -
GLCNtex: D-gluconate diffusion extracellular to periplasm | D-gluconate [extracellular space] <=> D-gluconate [periplasm] | several | - | - | -
GLCNt2rpp: D-gluconate transport via proton symport, reversible, periplasmatic | D-gluconate [periplasm] + H+ [periplasm] <=> D-gluconate [cytosol] + H+ [cytosol] | several | - | - | -
GLCRtex: D-glucarate(2-) diffusion extracellular to periplasm | D-glucarate(2-) [extracellular space] <=> D-glucarate(2-) [periplasm] | several | - | - | -
GLCRt2pp: glucarate transport in via proton symport, periplasmatic | D-glucarate(2-) [periplasm] + H+ [periplasm] <=> D-glucarate(2-) [cytosol] + H+ [cytosol] | several | - | - | -
GLCURtex: D-glucuronate diffusion extracellular to periplasm | D-glucuronate [extracellular space] <=> D-glucuronate [periplasm] | several | - | - | -
GLCURt2rpp: glucuronate transport in via proton symport, periplasmatic | D-glucuronate [periplasm] + H+ [periplasm] <=> D-glucuronate [cytosol] + H+ [cytosol] | several | - | - | -
GLC_Dtex: D-glucose diffusion extracellular to periplasm | D-glucose [extracellular space] <=> D-glucose [periplasm] | several | - | - | -
GLCabcpp: D-glucose transport via ABC system, periplasmatic | ATP [cytosol] + D-glucose [periplasm] + H2O [cytosol] => ADP [cytosol] + D-glucose [cytosol] + H+ [cytosol] + phosphate [cytosol] | several | 3.6.3.17 | - | -
GLCptspp: D-glucose transport via PEP:Pyr PTS, periplasmatic | D-glucose [periplasm] + Phosphoenolpyruvate [cytosol] => D-Glucose 6-phosphate [cytosol] + Pyruvate [cytosol] | several | - | - | -
GLCt2pp: D-glucose transport in via proton symport, periplasmatic | D-glucose [periplasm] + H+ [periplasm] => D-glucose [cytosol] + H+ [cytosol] | several | - | - | -
GLN_Ltex: L-glutamine diffusion extracellular to periplasm | L-glutamine [extracellular space] <=> L-glutamine [periplasm] | several | - | - | -
GLNabcpp: L-glutamine transport via ABC system, periplasmatic | ATP [cytosol] + L-glutamine [periplasm] + H2O [cytosol] => ADP [cytosol] + L-glutamine [cytosol] + H+ [cytosol] + phosphate [cytosol] | several | 3.6.3.21 | - | -
GLNt2rpp: L-glutamine reversible transport via proton symport, periplasmatic | L-glutamine [periplasm] + H+ [periplasm] <=> L-glutamine [cytosol] + H+ [cytosol] | several | - | - | -
GLTMN_GLCtex: Galantamine Glucuronide diffusion extracellular to periplasm | Galantamine Glucuronide [extracellular space] <=> Galantamine Glucuronide [periplasm] | several | - | - | -
GLTMN_GLCt2pp: Glucuronate transport in via proton symport Galantamine Glucuronide, periplasmatic | Galantamine Glucuronide [periplasm] + H+ [periplasm] => Galantamine Glucuronide [cytosol] + H+ [cytosol] | several | - | - | -
GLTMNtepp: beta-glucuronidase reaction product export Galantamine, periplasmatic | Galantamine [cytosol] => Galantamine [periplasm] | several | - | - | -
GLTMNtex: Galantamine diffusion extracellular to periplasm | Galantamine [extracellular space] <=> Galantamine [periplasm] | several | - | - | -
GLU_Ltex: L-glutamate diffusion extracellular to periplasm | L-glutamate [extracellular space] <=> L-glutamate [periplasm] | several | - | - | -
GLUabcpp: L-glutamate transport via ABC system, periplasmatic | ATP [cytosol] + L-glutamate [periplasm] + H2O [cytosol] => ADP [cytosol] + L-glutamate [cytosol] + H+ [cytosol] + phosphate [cytosol] | several | 3.6.3.21 | - | -
GLUt2pp: L-glutamate transport in via proton symport, periplasmatic | L-glutamate [periplasm] + H+ [periplasm] => L-glutamate [cytosol] + H+ [cytosol] | several | - | - | -
r1144pp: Major Facilitator (Mfs) Tcdb:2.A.18.6.3, periplasmatic | L-glutamate [periplasm] + Sodium [periplasm] => L-glutamate [cytosol] + Sodium [cytosol] | several | - | - | -
GLYASNtex: Glycyl-L-asparagine diffusion extracellular to periplasm | Glycyl-L-asparagine [extracellular space] <=> Glycyl-L-asparagine [periplasm] | several | - | - | -
GLYASNabcpp: Glycyl-L-asparagine transport via ABC system, periplasmatic | ATP [cytosol] + Glycyl-L-asparagine [periplasm] + H2O [cytosol] => ADP [cytosol] + Glycyl-L-asparagine [cytosol] + H+ [cytosol] + phosphate [cytosol] | several | - | - | -